Phagosome in Saccharomyces cerevisiae S288C
Subsystem of ecYeastGEM_Std (SysBioChalmers/workshops), a genome-scale metabolic model of Saccharomyces cerevisiae S288C. It holds 18 reactions and 17 genes.

reaction | equation | compartment | EC | gene rule | PMID
r_2852No1: phosphatidylinositol 3-kinase (1-16:0, 2-16:1), vacuolar membrane (No1) | 1-phosphatidyl-1D-myo-inositol (1-16:0, 2-16:1) [vacuolar membrane] + ATP [vacuolar membrane] + 1.7361 prot_P22219 [cytoplasm] + 1.7361 prot_P22543 [cytoplasm] → H+ [vacuolar membrane] + ADP [vacuolar membrane] + 1-phosphatidyl-1D-myo-inositol 3-phosphate (1-16:0, 2-16:1) [vacuolar membrane] | several | - | VPS15 [YBR097W] and VPS34 [YLR240W] | -
r_2876No1: PI 3-P 5-kinase (1-16:0, 2-16:1), vacuolar membrane (No1) | ATP [vacuolar membrane] + 1-phosphatidyl-1D-myo-inositol 3-phosphate (1-16:0, 2-16:1) [vacuolar membrane] + 4.9781e-06 prot_P34756 [cytoplasm] → H+ [vacuolar membrane] + ADP [vacuolar membrane] + 1-phosphatidyl-1D-myo-inositol 3,5-bisphosphate (1-16:0, 2-16:1) [vacuolar membrane] | several | - | FAB1 [YFR019W] | -
r_2853No1: phosphatidylinositol 3-kinase (1-16:1, 2-16:1), vacuolar membrane (No1) | ATP [vacuolar membrane] + 1-phosphatidyl-1D-myo-inositol (1-16:1, 2-16:1) [vacuolar membrane] + 1.7361 prot_P22219 [cytoplasm] + 1.7361 prot_P22543 [cytoplasm] → H+ [vacuolar membrane] + ADP [vacuolar membrane] + 1-phosphatidyl-1D-myo-inositol 3-phosphate (1-16:1, 2-16:1) [vacuolar membrane] | several | - | VPS15 [YBR097W] and VPS34 [YLR240W] | -
r_2877No1: PI 3-P 5-kinase (1-16:1, 2-16:1), vacuolar membrane (No1) | ATP [vacuolar membrane] + 1-phosphatidyl-1D-myo-inositol 3-phosphate (1-16:1, 2-16:1) [vacuolar membrane] + 4.9781e-06 prot_P34756 [cytoplasm] → H+ [vacuolar membrane] + ADP [vacuolar membrane] + 1-phosphatidyl-1D-myo-inositol 3,5-bisphosphate (1-16:1, 2-16:1) [vacuolar membrane] | several | - | FAB1 [YFR019W] | -
r_2854No1: phosphatidylinositol 3-kinase (1-18:0, 2-16:1), vacuolar membrane (No1) | ATP [vacuolar membrane] + 1-phosphatidyl-1D-myo-inositol (1-18:0, 2-16:1) [vacuolar membrane] + 1.7361 prot_P22219 [cytoplasm] + 1.7361 prot_P22543 [cytoplasm] → H+ [vacuolar membrane] + ADP [vacuolar membrane] + 1-phosphatidyl-1D-myo-inositol 3-phosphate (1-18:0, 2-16:1) [vacuolar membrane] | several | - | VPS15 [YBR097W] and VPS34 [YLR240W] | -
r_2878No1: PI 3-P 5-kinase (1-18:0, 2-16:1), vacuolar membrane (No1) | ATP [vacuolar membrane] + 1-phosphatidyl-1D-myo-inositol 3-phosphate (1-18:0, 2-16:1) [vacuolar membrane] + 4.9781e-06 prot_P34756 [cytoplasm] → H+ [vacuolar membrane] + ADP [vacuolar membrane] + 1-phosphatidyl-1D-myo-inositol 3,5-bisphosphate (1-18:0, 2-16:1) [vacuolar membrane] | several | - | FAB1 [YFR019W] | -
r_2855No1: phosphatidylinositol 3-kinase (1-18:1, 2-16:1), vacuolar membrane (No1) | ATP [vacuolar membrane] + 1-phosphatidyl-1D-myo-inositol (1-18:1, 2-16:1) [vacuolar membrane] + 1.7361 prot_P22219 [cytoplasm] + 1.7361 prot_P22543 [cytoplasm] → H+ [vacuolar membrane] + ADP [vacuolar membrane] + 1-phosphatidyl-1D-myo-inositol 3-phosphate (1-18:1, 2-16:1) [vacuolar membrane] | several | - | VPS15 [YBR097W] and VPS34 [YLR240W] | -
r_2879No1: PI 3-P 5-kinase (1-18:1, 2-16:1), vacuolar membrane (No1) | ATP [vacuolar membrane] + 1-phosphatidyl-1D-myo-inositol 3-phosphate (1-18:1, 2-16:1) [vacuolar membrane] + 4.9781e-06 prot_P34756 [cytoplasm] → H+ [vacuolar membrane] + ADP [vacuolar membrane] + 1-phosphatidyl-1D-myo-inositol 3,5-bisphosphate (1-18:1, 2-16:1) [vacuolar membrane] | several | - | FAB1 [YFR019W] | -
r_2856No1: phosphatidylinositol 3-kinase (1-16:0, 2-18:1), vacuolar membrane (No1) | ATP [vacuolar membrane] + 1-phosphatidyl-1D-myo-inositol (1-16:0, 2-18:1) [vacuolar membrane] + 1.7361 prot_P22219 [cytoplasm] + 1.7361 prot_P22543 [cytoplasm] → H+ [vacuolar membrane] + ADP [vacuolar membrane] + 1-phosphatidyl-1D-myo-inositol 3-phosphate (1-16:0, 2-18:1) [vacuolar membrane] | several | - | VPS15 [YBR097W] and VPS34 [YLR240W] | -
r_2880No1: PI 3-P 5-kinase (1-16:0, 2-18:1), vacuolar membrane (No1) | ATP [vacuolar membrane] + 1-phosphatidyl-1D-myo-inositol 3-phosphate (1-16:0, 2-18:1) [vacuolar membrane] + 4.9781e-06 prot_P34756 [cytoplasm] → H+ [vacuolar membrane] + ADP [vacuolar membrane] + 1-phosphatidyl-1D-myo-inositol 3,5-bisphosphate (1-16:0, 2-18:1) [vacuolar membrane] | several | - | FAB1 [YFR019W] | -
r_2857No1: phosphatidylinositol 3-kinase (1-16:1, 2-18:1), vacuolar membrane (No1) | ATP [vacuolar membrane] + 1-phosphatidyl-1D-myo-inositol (1-16:1, 2-18:1) [vacuolar membrane] + 1.7361 prot_P22219 [cytoplasm] + 1.7361 prot_P22543 [cytoplasm] → H+ [vacuolar membrane] + ADP [vacuolar membrane] + 1-phosphatidyl-1D-myo-inositol 3-phosphate (1-16:1, 2-18:1) [vacuolar membrane] | several | - | VPS15 [YBR097W] and VPS34 [YLR240W] | -
r_2881No1: PI 3-P 5-kinase (1-16:1, 2-18:1), vacuolar membrane (No1) | ATP [vacuolar membrane] + 1-phosphatidyl-1D-myo-inositol 3-phosphate (1-16:1, 2-18:1) [vacuolar membrane] + 4.9781e-06 prot_P34756 [cytoplasm] → H+ [vacuolar membrane] + ADP [vacuolar membrane] + 1-phosphatidyl-1D-myo-inositol 3,5-bisphosphate (1-16:1, 2-18:1) [vacuolar membrane] | several | - | FAB1 [YFR019W] | -
r_2858No1: phosphatidylinositol 3-kinase (1-18:0, 2-18:1), vacuolar membrane (No1) | ATP [vacuolar membrane] + 1-phosphatidyl-1D-myo-inositol (1-18:0, 2-18:1) [vacuolar membrane] + 1.7361 prot_P22219 [cytoplasm] + 1.7361 prot_P22543 [cytoplasm] → H+ [vacuolar membrane] + ADP [vacuolar membrane] + 1-phosphatidyl-1D-myo-inositol 3-phosphate (1-18:0, 2-18:1) [vacuolar membrane] | several | - | VPS15 [YBR097W] and VPS34 [YLR240W] | -
r_2882No1: PI 3-P 5-kinase (1-18:0, 2-18:1), vacuolar membrane (No1) | ATP [vacuolar membrane] + 1-phosphatidyl-1D-myo-inositol 3-phosphate (1-18:0, 2-18:1) [vacuolar membrane] + 4.9781e-06 prot_P34756 [cytoplasm] → H+ [vacuolar membrane] + ADP [vacuolar membrane] + 1-phosphatidyl-1D-myo-inositol 3,5-bisphosphate (1-18:0, 2-18:1) [vacuolar membrane] | several | - | FAB1 [YFR019W] | -
r_2859No1: phosphatidylinositol 3-kinase (1-18:1, 2-18:1), vacuolar membrane (No1) | ATP [vacuolar membrane] + 1-phosphatidyl-1D-myo-inositol (1-18:1, 2-18:1) [vacuolar membrane] + 1.7361 prot_P22219 [cytoplasm] + 1.7361 prot_P22543 [cytoplasm] → H+ [vacuolar membrane] + ADP [vacuolar membrane] + 1-phosphatidyl-1D-myo-inositol 3-phosphate (1-18:1, 2-18:1) [vacuolar membrane] | several | - | VPS15 [YBR097W] and VPS34 [YLR240W] | -
r_2883No1: PI 3-P 5-kinase (1-18:1, 2-18:1), vacuolar membrane (No1) | ATP [vacuolar membrane] + 1-phosphatidyl-1D-myo-inositol 3-phosphate (1-18:1, 2-18:1) [vacuolar membrane] + 4.9781e-06 prot_P34756 [cytoplasm] → H+ [vacuolar membrane] + ADP [vacuolar membrane] + 1-phosphatidyl-1D-myo-inositol 3,5-bisphosphate (1-18:1, 2-18:1) [vacuolar membrane] | several | - | FAB1 [YFR019W] | -
r_1085No1: V-ATPase, Golgi (No1) | ATP [cytoplasm] + H+ [cytoplasm] + H2O [cytoplasm] + 7.1225e-07 prot_P16140 [cytoplasm] + 7.1225e-07 prot_P17255 [cytoplasm] + 7.1225e-07 prot_P22203 [cytoplasm] + 7.1225e-07 prot_P23968 [cytoplasm] + 7.1225e-07 prot_P25515 [cytoplasm] + 7.1225e-07 prot_P31412 [cytoplasm] + 7.1225e-07 prot_P32366 [cytoplasm] + 7.1225e-07 prot_P32610 [cytoplasm] + 7.1225e-07 prot_P32842 [cytoplasm] + 7.1225e-07 prot_P37296 [cytoplasm] + 7.1225e-07 prot_P39111 [cytoplasm] + 7.1225e-07 prot_P41807 [cytoplasm] + 7.1225e-07 prot_P48836 [cytoplasm] → ADP [cytoplasm] + 2 H+ [Golgi] + phosphate [cytoplasm] | several | - | VMA2 [YBR127C] and VMA1 [YDL185W] and VMA3 [YEL027W] and VMA8 [YEL051W] and VMA7 [YGR020C] and VMA16 [YHR026W] and VMA10 [YHR039C-A] and VMA5 [YKL080W] and VMA6 [YLR447C] and STV1 [YMR054W] and VMA4 [YOR332W] and VMA11 [YPL234C] and VMA13 [YPR036W] | -
r_1086No1: V-ATPase, vacuole (No1) | ATP [cytoplasm] + H+ [cytoplasm] + H2O [cytoplasm] + 7.1225e-07 prot_P16140 [cytoplasm] + 7.1225e-07 prot_P17255 [cytoplasm] + 7.1225e-07 prot_P22203 [cytoplasm] + 7.1225e-07 prot_P23968 [cytoplasm] + 7.1225e-07 prot_P25515 [cytoplasm] + 7.1225e-07 prot_P31412 [cytoplasm] + 7.1225e-07 prot_P32366 [cytoplasm] + 7.1225e-07 prot_P32610 [cytoplasm] + 7.1225e-07 prot_P32842 [cytoplasm] + 7.1225e-07 prot_P39111 [cytoplasm] + 7.1225e-07 prot_P41807 [cytoplasm] + 7.1225e-07 prot_P48836 [cytoplasm] + 7.1225e-07 prot_P32563 [cytoplasm] → ADP [cytoplasm] + 2 H+ [vacuole] + phosphate [cytoplasm] | several | - | VMA2 [YBR127C] and VMA1 [YDL185W] and VMA3 [YEL027W] and VMA8 [YEL051W] and VMA7 [YGR020C] and VMA16 [YHR026W] and VMA10 [YHR039C-A] and VMA5 [YKL080W] and VMA6 [YLR447C] and VPH1 [YOR270C] and VMA4 [YOR332W] and VMA11 [YPL234C] and VMA13 [YPR036W] | -